One subsystem of P3_F11 (Mvgnu/glyclact), a genome-scale metabolic model of an organism or community that the file does not name: 4 reactions and 1 gene.
The model file names no subsystems; reactions are grouped by the subsystem or pathway that their identifiers have in BiGG, VMH, KEGG or MetaCyc, so a group may be only a fragment of its pathway.

1. CHOLINE-SULFATASE-RXN, EC 3.1.6.6
   Choline sulfate + H2O -> Choline + H+ + Sulfate  (cytosol)
   Rhea 20820, 20821; KEGG R01028; MetaNetX MNXR96704

2. Glycine betaine demethylase
   Glycine betaine + H2O + O2 -> N,N-Dimethylglycine + Formaldehyde + Hydrogen peroxide  (cytosol)

3. Dimethylglycine dehydrogenase
   N,N-Dimethylglycine + H2O + NAD+ <-> Formaldehyde + H+ + NADH + Sarcosine  (cytosol)

4. Putrescine Transaminase  pyruvate
   Putrescine + Pyruvate -> 4-Aminobutanal + L-Alanine  (cytosol)
   Genes: GDKLPKPP_00852

Subsystem: Alternate Carbon and Nitrogen source, Amines and Polyamines Metabolism